AGORA2 Salmonella enterica subsp enterica serovar Anatum str 06 0532: Selenoamino acid metabolism
Organism: Salmonella enterica subsp enterica serovar Anatum str 06 0532
3 reactions and 4 genes.

reaction | equation | compartment | EC | gene rule | PMID
Se-Adenosylselenohomocysteine Hydrolase | Water + Se-Adenosylselenohomocysteine -> Adenosine + Selenohomocysteine | cytosol | 3.3.1.1 | WP_001007166.1 | -
Selenophosphate Synthase | ATP + Water + Selenide -> AMP + hydrogenphosphate + Selenophosphate | cytosol | 2.7.9.3 | L089_RS0119415 or WP_000434523.1 | -
selenocysteine synthase | Selenophosphate + L-Seryl-tRNA(Sec) -> proton + hydrogenphosphate + L-Selenocysteinyl-tRNA(Sec) | cytosol | 2.9.1.1 | WP_000933978.1 | -

Genes: WP_001007166.1, WP_000933978.1, L089_RS0119415, WP_000434523.1